One subsystem of 1170318.3 (emmamglass/PATHGENN), a genome-scale metabolic model of Cutibacterium avidum 44067: 6 reactions and 11 genes.
The model file names no subsystems; reactions are grouped by the subsystem or pathway that their identifiers have in BiGG, VMH, KEGG or MetaCyc, so a group may be only a fragment of its pathway.
Identifiers like pra:PALO_00970 are KEGG genes, often of other species, which seem to stand in for this genome's matching genes.

reaction | equation | compartment | EC | gene rule | PMID
Malonyl-Coa:Pyruvate Carboxytransferase | Pyruvate + Malonyl-CoA ⇌ Acetyl-CoA + Oxaloacetate | cytosol | 2.1.3.1 | pra:PALO_00970 or pra:PALO_00960 or pra:PALO_00965 or pra:PALO_00975 | -
(S)-2-Methyl-3-oxopropanoyl-CoA:pyruvate carboxyltransferase | Pyruvate + D-methylmalonyl-CoA ⇌ Oxaloacetate + Propionyl-CoA | cytosol | 2.1.3.1 | pra:PALO_00960 | -
Propionyladenylate:Coa Propionyltransferase | CoA + Propionyladenylate ⇌ AMP + H+ + Propionyl-CoA | cytosol | 6.2.1.1, 6.2.1.17 | mpi:Mpet_1079 or acij:JS278_01937 or pra:PALO_06515 | -
PTAALT-RXN | Phosphate + Propionyl-CoA ⇌ Propionyl phosphate + CoA | cytosol | 2.3.1.-, 2.3.1.222, 2.3.1.8 | alb:AEB_P3089 | -
ATP:propanoate adenyltransferase | Propionate + ATP → Propionyladenylate + PPi | cytosol | 6.2.1.1, 6.2.1.17 | mpi:Mpet_1079 or acij:JS278_01937 or pra:PALO_06515 | -
2-Hydroxybutyrate:NAD+ oxidoreductase | 2-Hydroxybutyrate + NAD ⇌ NADH + H+ + 2-Oxobutyrate | cytosol | 1.1.1.27 | pra:PALO_01220 or pra:PALO_01225 or pra:PALO_06620 | -

Subsystem: Propanoate metabolism